AGORA2 Escherichia coli PA24: Inositol phosphate metabolism
Organism: Escherichia coli PA24
3 reactions and 1 gene.

1. Myo-Inositol 1-Phosphatase (MI1PP), EC 3.1.3.25
   H2O + 1D-myo-inositol 1-phosphate(2-) => myo-inositol + phosphate  (cytosol)
   Genes: ECPA24_RS09700

2. Myo-Inositol 3-Phosphatase (MI3PP), EC 3.1.3.25
   H2O + 1D-myo-inositol 3-phosphate(2-) => myo-inositol + phosphate  (cytosol)
   Genes: ECPA24_RS09700

3. Myo-Inositol 4-Phosphatase (MI4PP), EC 3.1.3.25
   H2O + 1D-myo-inositol 4-phosphate(2-) => myo-inositol + phosphate  (cytosol)
   Genes: ECPA24_RS09700